UDP-alpha-D-glucose biosynthesis I in an organism or community that the file does not name
Subsystem of SRR22360833_bin.13 (ParkinsonLab/Chicken_microbiome), a genome-scale metabolic model of an organism or community that the file does not name. It holds 3 reactions and 3 genes.

- UTP + Glucose-1-phosphate <-> PPi + UDP-glucose in the cytosol. UTP:alpha-D-glucose-1-phosphate uridylyltransferase (EC 2.7.7.64, 2.7.7.9), encoded by k141_104944_160_978.
- Ribose 1-phosphate <-> ribose-5-phosphate in the cytosol. D-Ribose 1,5-phosphomutase (EC 5.4.2.7, 2.7.5.6), encoded by k141_152072_4784_5956 or k141_195778_1722_565.
- Ribose 1-phosphate <-> alpha-D-Ribose 5-phosphate in the cytosol. D-Ribose 1,5-phosphomutase (EC 5.4.2.7, 2.7.5.6), encoded by k141_152072_4784_5956 or k141_195778_1722_565.